Path2Models BMID000000140926: Primary bile acid biosynthesis
Organism: Geobacter metallireducens (strain GS-15 / ATCC 53774 / DSM 7210)
1 reaction.
The model assigns no subsystems; reactions are grouped by the KEGG pathway of their KEGG reaction, so a group may be only a fragment of its pathway. Arrows are two-way because the pipeline did not curate directions.

- glycocholate + H2O <-> glycine + cholate in the intracellular. Glycocholate amidohydrolase (EC 3.5.1.24), no gene assigned.